Cationic antimicrobial peptide (CAMP) resistance - Wolbachia endosymbiont of Listronotus oregonensis
KEGG pathway welo01503
Organism: Wolbachia endosymbiont of Listronotus oregonensis (Prokaryotes > Bacteria > Alphaproteobacteria > Wolbachia)
The steps and any description are KEGG's general ones. This genome's genes are matched to them by orthology.
Class: Human Diseases > Drug resistance: antimicrobial

Cationic antimicrobial peptides (CAMPs) play an important role in host defense against microbial infection and are key components of the innate immune response. These are found among all classes of life ranging from prokaryotes to humans. In addition to the natural peptides, thousands of synthetic variants have been produced. CAMPs weaken the integrity of the bacterial inner and outer membranes and subsequently kill bacterial cells. On the other hand, bacteria have developed a number of mechanisms against CAMPs. These resistance mechanisms include decreased affinity to CAMPs by substitution of anionic cell surface constituents with cationic molecules; biosynthesis and crosslinking of cell envelope components; external trapping mechanisms that bind or neutralize the CAMPs by direct secretion of proteins, or the release of CAMPs binding molecules from the host cell surface; membrane efflux pumps; and production of peptidases.

Genes:
* NMD99_04780: DegQ family serine endoprotease [K04771; EC 3.4.21.107]
* NMD99_00390: TolC family protein [K12340]
